AGORA2 Staphylococcus aureus M1253: Glutamate metabolism
Organism: Staphylococcus aureus M1253
7 reactions and 8 genes.

1. 1-pyrroline-5-carboxylate dehydrogenase, EC 1.5.1.12
   1-Pyrroline-5-carboxylate + 2 Water + Nicotinamide adenine dinucleotide → L-glutamate + proton + Nicotinamide adenine dinucleotide - reduced  (cytosol)
   Genes: U7E_RS07440

2. Glutamine Synthetase, EC 6.3.1.2
   ATP + L-glutamate + Ammonium → ADP + L-glutamine + proton + hydrogenphosphate  (cytosol)
   Genes: 1158480.3.2147_18.peg

3. L-Glutamate:NADP+ oxidoreductase (transaminating), EC 1.4.1.13
   2 L-glutamate + Nicotinamide adenine dinucleotide phosphate ⇌ 2-Oxoglutarate + L-glutamine + proton + Nicotinamide adenine dinucleotide phosphate - reduced  (cytosol)
   Genes: U7E_RS10360 and U7E_RS10365

4. D-alanine transaminase, EC 2.6.1.21
   2-Oxoglutarate + D-alanine ⇌ D-Glutamate + Pyruvate  (cytosol)
   Genes: U7E_RS16915

5. glutamate racemase, EC 5.1.1.3
   D-Glutamate ⇌ L-glutamate  (cytosol)
   Genes: 1158480.3.1980.peg

6. glutamate synthase (NADH2), EC 1.4.1.13
   2-Oxoglutarate + L-glutamine + proton + Nicotinamide adenine dinucleotide - reduced → 2 L-glutamate + Nicotinamide adenine dinucleotide  (cytosol)
   Genes: 1158480.3.1269_1.peg or 1158480.3.1270_2.peg

7. 1-pyrroline-5-carboxylate dehydrogenase, EC 1.5.1.12
   L-Glutamate 5-semialdehyde + Water + Nicotinamide adenine dinucleotide → L-glutamate + 2 proton + Nicotinamide adenine dinucleotide - reduced  (cytosol)
   Genes: U7E_RS07440